One subsystem of Generated by homology with MetaCyc database (JunGeng/Microbiota-D3), a genome-scale metabolic model of Pyramidobacter piscolens W5455: 5 reactions and 5 genes.

reaction | equation | compartment | EC | gene rule | PMID
UDP-N-acetylglucosamine acyltransferase | HMA + UDP-N-acetyl-alpha-D-glucosamine → Acyl carrier protein + UDP-3-O-[(3R)-3-hydroxymyristoyl]-N-acetyl-alpha-D-glucosamine | system | 2.3.1.129 | lpxA | -
UDP-3-O-acyl-N-acetylglucosamine deacetylase | UDP-3-O-[(3R)-3-hydroxymyristoyl]-N-acetyl-alpha-D-glucosamine + H2O → acetate + UDP-3-O-(3-hydroxymyristoyl)-alpha-D-glucosamine | system | 3.5.1.108 | lpxC | -
UDP-2,3-diacylglucosamine diphosphatase | UDP-2-N,3-O-bis[(3R)-3-hydroxytetradecanoyl]-alpha-D-glucosamine + H2O → lipid X + 2 H+ + UMP | system | 3.6.1.54 | WP_009164307.1 | -
lipid A disaccharide synthase | lipid X + UDP-2-N,3-O-bis[(3R)-3-hydroxytetradecanoyl]-alpha-D-glucosamine → lipid A disaccharide (E. coli) + H+ + UDP | system | 2.4.1.182 | WP_009164306.1 | -
tetraacyldisaccharide 4'-kinase | ATP + lipid A disaccharide (E. coli) → ADP + lipid IVA + H+ | system | 2.7.1.130 | WP_009164303.1 | -

Subsystem: lipid IVA biosynthesis